# Sulfur cycle - Streptomyces ficellus
KEGG pathway sfic01320
Organism: Streptomyces ficellus (Prokaryotes > Bacteria > Actinomycetota > Streptomyces)
Derived from the reference map by orthology, which does not show that the pathway is active here.
Class: Pathway map

Assimilatory sulfate reduction, sulfate => H2S (module M00176, complete in this genome)
1) Sulfate => Adenylyl sulfate. ATP + Sulfate <=> Diphosphate + Adenylyl sulfate (R00529, EC 2.7.7.4). Catalysed by sulfate adenylyltransferase subunit 1: EIZ62_06065, EIZ62_06440; sulfate adenylyltransferase subunit 2: EIZ62_06070, cysD (EIZ62_06435).
2) Adenylyl sulfate => 3'-Phosphoadenylyl sulfate. ATP + Adenylyl sulfate <=> ADP + 3'-Phosphoadenylyl sulfate (R00509, EC 2.7.1.25). Catalysed by adenylylsulfate kinase: cysC (EIZ62_06075), cysC (EIZ62_06430).
3) 3'-Phosphoadenylyl sulfate => Sulfite. Thioredoxin + 3'-Phosphoadenylyl sulfate <=> Thioredoxin disulfide + Sulfite + Adenosine 3',5'-bisphosphate (R02021, EC 1.8.4.8). Catalysed by phosphoadenosine phosphosulfate reductase: EIZ62_06425.
4) Sulfite => Hydrogen sulfide. Hydrogen sulfide + 6 Oxidized ferredoxin + 3 H2O <=> Sulfite + 6 Reduced ferredoxin + 6 H+ (R00859, EC 1.8.7.1). Catalysed by sulfite reductase (ferredoxin): EIZ62_06415.

Modules complete in this genome
- Assimilatory sulfate reduction, sulfate => H2S (M00176)
